376_genome (pavan-kumar-s/community_modelling): coumarin biosynthesis (via 2-coumarate)
Organism: an organism or community that the file does not name
15 reactions and 9 genes.

1. cellobiose glucohydrolase (rxn00020_c0), EC 3.2.1.21
   H2O + CELB -> 2 beta-D-Glucose  (cytosol)
   Genes: NODE_1_293043_295322 or NODE_1_14626_12542 or NODE_1_1093089_1090816 or NODE_1_269923_267686 or NODE_1_265211_267409 or NODE_1_1311825_1314161 or NODE_6_427084_429270 or NODE_8_27611_29788 or NODE_9_155139_157379

2. cellobiose glucohydrolase (rxn00222_c0), EC 3.2.1.21
   H2O + CELB -> 2 D-Glucose  (cytosol)
   Genes: NODE_1_293043_295322 or NODE_1_14626_12542 or NODE_1_1093089_1090816 or NODE_1_269923_267686 or NODE_1_265211_267409 or NODE_1_1311825_1314161 or NODE_6_427084_429270 or NODE_8_27611_29788 or NODE_9_155139_157379

3. beta-glucosidase (methyl-alpha-D-glucoside) (rxn09978_c0), EC 3.2.1.21
   H2O + alpha-Methyl-D-glucoside <-> D-Glucose + Methanol  (cytosol)
   Genes: NODE_1_293043_295322 or NODE_1_14626_12542 or NODE_1_1093089_1090816 or NODE_1_269923_267686 or NODE_1_265211_267409 or NODE_1_1311825_1314161 or NODE_6_427084_429270 or NODE_8_27611_29788 or NODE_9_155139_157379

4. beta-glucosidase (rxn09979_c0), EC 3.2.1.21
   H2O + beta-Methylglucoside <-> D-Glucose + Methanol  (cytosol)
   Genes: NODE_1_293043_295322 or NODE_1_14626_12542 or NODE_1_1093089_1090816 or NODE_1_269923_267686 or NODE_1_265211_267409 or NODE_1_1311825_1314161 or NODE_6_427084_429270 or NODE_8_27611_29788 or NODE_9_155139_157379

5. beta-D-Glucosyl-2-coumarinate glucohydrolase (rxn03402_c0), EC 3.2.1.21
   H2O + beta-D-Glucosyl-2-coumarinate -> D-Glucose + 2-Coumarinate  (cytosol)
   Genes: NODE_1_293043_295322 or NODE_1_14626_12542 or NODE_1_1093089_1090816 or NODE_1_269923_267686 or NODE_1_265211_267409 or NODE_1_1311825_1314161 or NODE_6_427084_429270 or NODE_8_27611_29788 or NODE_9_155139_157379

6. D-Glucoside glucohydrolase (rxn06403_c0), EC 3.2.1.21
   H2O + D-Glucoside -> D-Glucose + ROH  (cytosol)
   Genes: NODE_1_293043_295322 or NODE_1_14626_12542 or NODE_1_1093089_1090816 or NODE_1_269923_267686 or NODE_1_265211_267409 or NODE_1_1311825_1314161 or NODE_6_427084_429270 or NODE_8_27611_29788 or NODE_9_155139_157379

7. Cyanoglycoside glucohydrolase (rxn06823_c0), EC 3.2.1.21
   H2O + Cyanoglycoside -> D-Glucose + Cyanohydrin  (cytosol)
   Genes: NODE_1_293043_295322 or NODE_1_14626_12542 or NODE_1_1093089_1090816 or NODE_1_269923_267686 or NODE_1_265211_267409 or NODE_1_1311825_1314161 or NODE_6_427084_429270 or NODE_8_27611_29788 or NODE_9_155139_157379
   KEGG R04949; MetaNetX MNXR109242

8. cellobiose glucohydrolase (rxn15007_c0), EC 3.2.1.21
   H2O + beta-Cellobiose -> 2 beta-D-Glucose  (cytosol)
   Genes: NODE_1_293043_295322 or NODE_1_14626_12542 or NODE_1_1093089_1090816 or NODE_1_269923_267686 or NODE_1_265211_267409 or NODE_1_1311825_1314161 or NODE_6_427084_429270 or NODE_8_27611_29788 or NODE_9_155139_157379

9. cellobiose glucohydrolase (rxn15033_c0), EC 3.2.1.21
   H2O + alpha-Cellobiose -> 2 ALPHA-D-GLUCOSE  (cytosol)
   Genes: NODE_1_293043_295322 or NODE_1_14626_12542 or NODE_1_1093089_1090816 or NODE_1_269923_267686 or NODE_1_265211_267409 or NODE_1_1311825_1314161 or NODE_6_427084_429270 or NODE_8_27611_29788 or NODE_9_155139_157379

10. Cyanoglycoside glucohydrolase (rxn15501_c0), EC 3.2.1.21
   H2O + Cyanoglycoside -> beta-D-Glucose + Cyanohydrin  (cytosol)
   Genes: NODE_1_293043_295322 or NODE_1_14626_12542 or NODE_1_1093089_1090816 or NODE_1_269923_267686 or NODE_1_265211_267409 or NODE_1_1311825_1314161 or NODE_6_427084_429270 or NODE_8_27611_29788 or NODE_9_155139_157379

11. Cyanoglycoside glucohydrolase (rxn15502_c0), EC 3.2.1.21
   H2O + Cyanoglycoside -> Cyanohydrin + ALPHA-D-GLUCOSE  (cytosol)
   Genes: NODE_1_293043_295322 or NODE_1_14626_12542 or NODE_1_1093089_1090816 or NODE_1_269923_267686 or NODE_1_265211_267409 or NODE_1_1311825_1314161 or NODE_6_427084_429270 or NODE_8_27611_29788 or NODE_9_155139_157379

12. beta-D-Glucosyl-2-coumarinate glucohydrolase (rxn15505_c0), EC 3.2.1.21
   H2O + beta-D-Glucosyl-2-coumarinate -> beta-D-Glucose + 2-Coumarinate  (cytosol)
   Genes: NODE_1_293043_295322 or NODE_1_14626_12542 or NODE_1_1093089_1090816 or NODE_1_269923_267686 or NODE_1_265211_267409 or NODE_1_1311825_1314161 or NODE_6_427084_429270 or NODE_8_27611_29788 or NODE_9_155139_157379

13. beta-D-Glucosyl-2-coumarinate glucohydrolase (rxn15506_c0), EC 3.2.1.21
   H2O + beta-D-Glucosyl-2-coumarinate -> 2-Coumarinate + ALPHA-D-GLUCOSE  (cytosol)
   Genes: NODE_1_293043_295322 or NODE_1_14626_12542 or NODE_1_1093089_1090816 or NODE_1_269923_267686 or NODE_1_265211_267409 or NODE_1_1311825_1314161 or NODE_6_427084_429270 or NODE_8_27611_29788 or NODE_9_155139_157379

14. 1,4-beta-D-Glucan glucohydrolase (rxn15575_c0), EC 3.2.1.21
   H2O + Cellulose -> beta-D-Glucose  (cytosol)
   Genes: NODE_1_293043_295322 or NODE_1_14626_12542 or NODE_1_1093089_1090816 or NODE_1_269923_267686 or NODE_1_265211_267409 or NODE_1_1311825_1314161 or NODE_6_427084_429270 or NODE_8_27611_29788 or NODE_9_155139_157379

15. Extracellular cellulose degradation (rxn90112_c0), EC 3.2.1.21
   499 H2O + Cellulose-e0 -> 500 D-Glucose  (extracellular space)
   Genes: NODE_1_293043_295322 or NODE_1_14626_12542 or NODE_1_1093089_1090816 or NODE_1_269923_267686 or NODE_1_265211_267409 or NODE_1_1311825_1314161 or NODE_6_427084_429270 or NODE_8_27611_29788 or NODE_9_155139_157379

Genes: NODE_1_293043_295322, NODE_1_14626_12542, NODE_1_1093089_1090816, NODE_1_269923_267686, NODE_1_265211_267409, NODE_1_1311825_1314161, NODE_6_427084_429270, NODE_8_27611_29788, NODE_9_155139_157379